2021361.5 (emmamglass/bacterialvaginosis_interactions): Alanine, aspartate and glutamate metabolism
Organism: Bifidobacteriaceae bacterium NR017
11 reactions and 17 genes.
The model file names no subsystems; reactions are grouped by the subsystem or pathway that their identifiers have in BiGG, VMH, KEGG or MetaCyc, so a group may be only a fragment of its pathway.
Gene identifiers with a prefix, such as gva:HMPREF0424_0674, appear to be sequence matches in KEGG and can belong to other species.

1. ARGSS (rxn27717_c), EC 6.3.4.5
   Citrulline + ATP + L-Aspartate → L-Argininosuccinate + PPi + AMP + 2 H+  (cytosol)
   Genes: gva:HMPREF0424_0674

2. 2-(Nomega-L-arginino)succinate arginine-lyase (fumarate-forming) (rxn27716_c), EC 4.3.2.1
   L-Argininosuccinate ⇌ L-Arginine + Fumarate  (cytosol)
   Genes: cbol:CGC65_22565 or rsq:Rsph17025_3642 or gva:HMPREF0424_0675

3. Aspartate Racemase (rxn00348_c), EC 5.1.1.13
   L-Aspartate ⇌ D-Aspartate  (cytosol)
   Genes: gva:HMPREF0424_0465

4. AS (rxn38046_c), EC 6.3.5.4
   L-Aspartate + L-Glutamine + H2O + ATP → L-Glutamate + L-Asparagine + PPi + AMP + 2 H+  (cytosol)
   Genes: gva:HMPREF0424_0474

5. Glutamate-Ammonia Ligase (rxn19836_c), EC 6.3.1.2
   ATP + NH3 + L-Glutamate → ADP + Phosphate + L-Glutamine + H+  (cytosol)
   Genes: gva:HMPREF0424_1140 or gva:HMPREF0424_1112

6. GOGAT (rxn27889_c), EC 1.4.1.13
   NADP + 2 L-Glutamate ⇌ 2-Oxoglutarate + NADPH + L-Glutamine + H+  (cytosol)
   Genes: dms:E8L03_11935 or mcg:GL4_3123

7. Glutamate Dehydrogenase 2 (rxn27887_c), EC 1.4.1.3, 1.4.1.4
   H2O + NADP + L-Glutamate ⇌ NADPH + NH3 + 2-Oxoglutarate + H+  (cytosol)
   Genes: dms:E8L03_11935 or mcg:GL4_3123

8. ALT (rxn38029_c), EC 2.6.1.2
   2-Oxoglutarate + L-Alanine ⇌ Pyruvate + L-Glutamate  (cytosol)
   Genes: gva:HMPREF0424_0819 or gva:HMPREF0424_1311

9. Glucosamine--Fructose-6-Phosphate Aminotransferase (Isomerizing) (rxn32371_c), EC 2.6.1.16
   L-Glutamine + D-fructose-6-phosphate ⇌ L-Glutamate + D-Glucosamine phosphate  (cytosol)
   Genes: gva:HMPREF0424_1065

10. 2-oxoglutarate-glutamate aminotransferase (rxn30355_c), EC 2.6.1.1
   2-Oxoglutarate + L-Aspartate ⇌ L-Glutamate + Oxaloacetate  (cytosol)
   Genes: gva:HMPREF0424_1220

11. GLUN (rxn30680_c), EC 3.5.1.2, 3.5.1.38, 6.3.5.4
   H2O + L-Glutamine → NH3 + L-Glutamate  (cytosol)
   Genes: haxi:HAALTHF_04080n or gva:HMPREF0424_0918 or gva:HMPREF0424_0917